Galactose metabolism in Salmonella enterica subsp enterica serovar Agona str 07 O 05
Subsystem of AGORA2 Salmonella enterica subsp enterica serovar Agona str 07 O 05, a genome-scale metabolic model of Salmonella enterica subsp enterica serovar Agona str 07 O 05, version 2.01. It holds 10 reactions and 21 genes.

1. 2-dehydro-3-deoxy-6-phosphogalactonate aldolase (DDPGALA), EC 4.1.2.21
   2-Dehydro-3-deoxy-D-galactonate 6-phosphate <=> Glyceraldehyde 3-phosphate + Pyruvate  (cytosol)
   Genes: SA07_RS26815

2. galactose-6-phosphate isomerase (GAL6PI), EC 5.3.1.26
   6-Phospho-D-galactose <=> D-Tagatose 6-phosphate  (cytosol)
   Genes: SA07_RS08950 or WP_000151705.1

3. Galactitol-1-phosphate dehydrogenase (GLTPD), EC 1.1.1.251
   Galactitol 1-phosphate + Nicotinamide adenine dinucleotide <=> proton + Nicotinamide adenine dinucleotide - reduced + D-Tagatose 6-phosphate  (cytosol)
   Genes: (WP_000866539.1 or SA07_RS19205 or WP_000869376.1 or SA07_RS19215 or WP_000844173.1 or SA07_RS12260) or (WP_000866539.1 or SA07_RS19205 or WP_000869376.1 or SA07_RS19215 or WP_000844173.1 or SA07_RS12260)

4. Galactokinase (GALK), EC 2.7.1.6
   ATP + D-Galactose => ADP + D-galactopyranose 1-phosphate + proton  (cytosol)
   Genes: WP_001049357.1 or SA07_RS26435

5. Galactose-1-Phosphate Uridylyltransferase (GALT), EC 2.7.7.10, 2.7.7.64
   D-galactopyranose 1-phosphate + proton + UTP <=> Diphosphate + UDP-D-galactose(2-)  (cytosol)
   Genes: SA07_RS26430 or WP_000187473.1

6. UDPglucose 4-Epimerase (UDPG4E), EC 5.1.3.2
   UDPglucose <=> UDP-D-galactose(2-)  (cytosol)
   Genes: SA07_RS26425 or SA07_RS21040 or WP_001265467.1

7. UDPglucose-Hexose-1-Phosphate Uridylyltransferase (UGLT), EC 2.7.7.12
   D-galactopyranose 1-phosphate + UDPglucose <=> D-Glucose 1-phosphate + UDP-D-galactose(2-)  (cytosol)

8. UTP-Glucose-1-Phosphate Uridylyltransferase (GALU), EC 2.7.7.9
   D-Glucose 1-phosphate + proton + UTP <=> Diphosphate + UDPglucose  (cytosol)
   Genes: WP_000981469.1 or WP_000729450.1 or SA07_RS17900 or SA07_RS20995

9. galactitol-1-phosphate:NAD+ oxidoreductase (GTLPOR)
   Galactitol 1-phosphate + Nicotinamide adenine dinucleotide <=> L-Tagatose 6-phosphate + Nicotinamide adenine dinucleotide - reduced  (cytosol)
   Genes: SA07_RS12260 or WP_000844173.1 or SA07_RS19215 or WP_000869376.1 or SA07_RS19205 or WP_000866539.1

10. 1,4-Lactone hydroxyacylhydrolase (LHAH)
   1,4-Lactone + Water <=> 4-Hydroxyacid + proton  (cytosol)
   Genes: WP_000560527.1

Genes: SA07_RS26815, SA07_RS08950, WP_000151705.1, WP_001049357.1, SA07_RS26435, SA07_RS26430, WP_000187473.1, WP_000981469.1, WP_000729450.1, SA07_RS17900, SA07_RS20995, WP_000866539.1, SA07_RS19205, WP_000869376.1, SA07_RS19215, WP_000844173.1, SA07_RS12260, WP_000560527.1, SA07_RS26425, SA07_RS21040, WP_001265467.1